Path2Models BMID000000140957: Insect hormone biosynthesis
Organism: Saccharopolyspora erythraea (strain NRRL 23338)
1 reaction.
The model assigns no subsystems; reactions are grouped by the KEGG pathway of their KEGG reaction, so a group may be only a fragment of its pathway. Arrows are two-way because the pipeline did not curate directions.

1. 2-trans,6-trans-farnesol:NADP+ 1-oxidoreductase (MNXR7098_i), EC 1.1.1.216
   H(+) + (2E,6E)-farnesal + NADPH ⇌ (2E,6E)-farnesol + NADP(+)  (intracellular)
   KEGG R03264